A KEGG organism pathway
Organism: Brucella microti (Prokaryotes > Bacteria > Alphaproteobacteria > Brucella)
Genes are placed on KEGG's reference pathway by orthology. The organism may not use every step.

Reaction sequence 1:
1. Sulfate => Adenylyl sulfate. ATP + Sulfate <=> Diphosphate + Adenylyl sulfate (R00529, EC 2.7.7.4). Catalysed by bifunctional enzyme CysN/CysC: cysNC (BMI_I197); sulfate adenylyltransferase subunit 2: cysD (BMI_I196).
2. Adenylyl sulfate => 3'-Phosphoadenylyl sulfate. ATP + Adenylyl sulfate <=> ADP + 3'-Phosphoadenylyl sulfate (R00509, EC 2.7.1.25). Catalysed by bifunctional enzyme CysN/CysC: cysNC.
3. 3'-Phosphoadenylyl sulfate => Sulfite. Thioredoxin + 3'-Phosphoadenylyl sulfate <=> Thioredoxin disulfide + Sulfite + Adenosine 3',5'-bisphosphate (R02021, EC 1.8.4.8). Catalysed by phosphoadenosine phosphosulfate reductase: cysH (BMI_I185).
4. Sulfite => Hydrogen sulfide. Hydrogen sulfide + 3 NADP+ + 3 H2O <=> Sulfite + 3 NADPH + 3 H+ (R00858, EC 1.8.1.2). Catalysed by sulfite reductase (NADPH) flavoprotein alpha-component: BMI_II229; sulfite reductase (NADPH) hemoprotein beta-component: cysI (BMI_I184).

Further reactions:
- Thiosulfate => Tetrathionate. 2 Thiosulfate + 2 Ferricytochrome c <=> Tetrathionate + 2 Ferrocytochrome c (R00029, EC 1.8.2.2). Catalysed by thiosulfate dehydrogenase: BMI_II348.
- Hydrogen sulfide => L-Cysteine. O-Acetyl-L-serine + Hydrogen sulfide <=> L-Cysteine + Acetate (R00897, EC 2.5.1.47). Catalysed by cysteine synthase: BMI_I1058, cysK (BMI_I1989).

The pathway described above: Sulfur cycle - Brucella microti
KEGG pathway bmr01320
Class: Pathway map

Modules complete in this genome:
- Cysteine biosynthesis, serine => cysteine (M00021)
- Assimilatory sulfate reduction, sulfate => H2S (M00176)
